One subsystem of HalomonasmodelV3 (EnuhBlaise/Halomonas-elongata-Genome-Scale-Model), a genome-scale metabolic model of Halomonas: 13 reactions and 15 genes.
The model file names no subsystems; reactions are grouped by the subsystem or pathway that their identifiers have in BiGG, VMH, KEGG or MetaCyc, so a group may be only a fragment of its pathway.

1. Aspartate-semialdehyde dehydrogenase, EC 1.2.1.11
   L-Aspartate 4-semialdehyde + Nicotinamide adenine dinucleotide phosphate + Phosphate <-> 4-Phospho-L-aspartate + H+ + Nicotinamide adenine dinucleotide phosphate - reduced  (cytosol)
   Genes: fig_2745_489_peg_1915

2. Aspartate kinase, EC 2.7.2.4
   L-Aspartate + ATP <-> 4-Phospho-L-aspartate + ADP  (cytosol)
   Genes: fig_2745_489_peg_3617

3. L-allo-threonine dehydrogenase, EC 1.1.1.381
   L-Allo-threonine + Nicotinamide adenine dinucleotide phosphate <-> L-2-Amino-3-oxobutanoate + H+ + Nicotinamide adenine dinucleotide phosphate - reduced  (cytosol)
   Genes: fig_2745_489_peg_1715

4. Dihydrodipicolinate synthase
   L-Aspartate 4-semialdehyde + Pyruvate -> 2,3-Dihydrodipicolinate + H+ + 2 H2O  (cytosol)
   Genes: fig_2745_489_peg_752 or fig_2745_489_peg_78

5. Dihydrodipicolinate reductase (NADPH), EC 1.3.1.26
   2,3-Dihydrodipicolinate + H+ + Nicotinamide adenine dinucleotide phosphate - reduced -> Nicotinamide adenine dinucleotide phosphate + 2,3,4,5-Tetrahydrodipicolinate  (cytosol)
   Genes: fig_2745_489_peg_966

6. Tetrahydrodipicolinate succinylase, EC 2.3.1.117
   H2O + Succinyl-CoA + 2,3,4,5-Tetrahydrodipicolinate -> Coenzyme A + N-Succinyl-2-L-amino-6-oxoheptanedioate  (cytosol)
   Genes: fig_2745_489_peg_3129

7. Succinyldiaminopimelate transaminase, EC 2.6.1.17
   2-Oxoglutarate + N-Succinyl-LL-2,6-diaminoheptanedioate <-> L-Glutamate + N-Succinyl-2-L-amino-6-oxoheptanedioate  (cytosol)
   Genes: fig_2745_489_peg_258 or fig_2745_489_peg_3131

8. Homoserine kinase, EC 2.7.1.39
   ATP + L-Homoserine -> ADP + H+ + O-Phospho-L-homoserine  (cytosol)
   Genes: fig_2745_489_peg_1134

9. Threonine synthase, EC 4.2.3.1
   H2O + O-Phospho-L-homoserine -> Phosphate + L-Threonine  (cytosol)
   Genes: fig_2745_489_peg_3399

10. Succinyl-diaminopimelate desuccinylase, EC 3.5.1.18
   H2O + N-Succinyl-LL-2,6-diaminoheptanedioate -> LL-2,6-Diaminoheptanedioate + Succinate  (cytosol)
   Genes: fig_2745_489_peg_3128 or fig_2745_489_peg_414

11. Diaminopimelate epimerase, EC 5.1.1.7
   LL-2,6-Diaminoheptanedioate <-> Meso-2,6-Diaminoheptanedioate  (cytosol)
   Genes: fig_2745_489_peg_881

12. Diaminopimelate decarboxylase, EC 4.1.1.20
   Meso-2,6-Diaminoheptanedioate + H+ -> CO2 + L-Lysine  (cytosol)
   Genes: fig_2745_489_peg_882

13. Lysine decarboxylase, EC 4.1.1.18
   H+ + L-Lysine -> 1,5-Diaminopentane + CO2  (cytosol)

Genes: fig_2745_489_peg_1915, fig_2745_489_peg_3617, fig_2745_489_peg_1715, fig_2745_489_peg_882, fig_2745_489_peg_881, fig_2745_489_peg_966, fig_2745_489_peg_752, fig_2745_489_peg_78, fig_2745_489_peg_1134, fig_2745_489_peg_3128, fig_2745_489_peg_414, fig_2745_489_peg_258, fig_2745_489_peg_3131, fig_2745_489_peg_3129, fig_2745_489_peg_3399

Subsystem: Threonine and Lysine Metabolism